Ribosome - Bacillus licheniformis DSM 13 = ATCC 14580
KEGG pathway bld03010
Organism: Bacillus licheniformis DSM 13 = ATCC 14580 (Prokaryotes > Bacteria > Bacilli > Bacillus)
Derived from the reference map by orthology, which does not show that the pathway is active here.
Class: Genetic Information Processing > Translation

## Genes
* ypfD (BLi02427): 30S ribosomal protein S1-like protein [K02945]
* rpsB (BLi01870): 30S ribosomal protein S2 [K02967]
* rpsC (BLi00139): 30S ribosomal protein S3 [K02982]
* rpsD (BLi03111): 30S ribosomal protein S4 [K02986]
* rpsE (BLi00150): 30S ribosomal protein S5 [K02988]
* rpsF (BLi04363): 30S ribosomal protein S6 [K02990]
* rpsG (BLi00129): 30S ribosomal protein S7 [K02992]
* rpsH (BLi00147): 30S ribosomal protein S8 [K02994]
* rpsI (BLi00168): 30S ribosomal protein S9 [K02996]
* rpsJ (BLi00132): 30S ribosomal protein S10 [K02946]
* rpsK (BLi00160): 30S ribosomal protein S11 [K02948]
* rpsL (BLi00128): 30S ribosomal protein S12 [K02950]
* rpsM (BLi00159): 30S ribosomal protein S13 [K02952]
* rpsN1 (BLi00146): 30S ribosomal protein S14 [K02954]
* rpsN2 (BLi00952): 30S ribosomal protein S14 [K02954]
* rpsN3 (BLi02239): 30S ribosomal protein S14 [K02954]
* rpsO (BLi01893): 30S ribosomal protein S15 [K02956]
* rpsP (BLi01819): 30S ribosomal protein S16 [K02959]
* rpsQ (BLi00142): 30S ribosomal protein S17 [K02961]
* rpsR (BLi04361): 30S ribosomal protein S18 [K02963]
* rpsS (BLi00137): 30S ribosomal protein S19 [K02965]
* rpsT (BLi02747): ribosomal protein S20 [K02968]
* rpsU (BLi02732): 30S ribosomal protein S21 [K02970]
* rplA (BLi00121): 50S ribosomal protein L1 [K02863]
* rplB (BLi00136): 50S ribosomal protein L2 [K02886]
* rplC (BLi00133): 50S ribosomal protein L3 [K02906]
* rplD (BLi00134): 50S ribosomal protein L4 [K02926]
* rplE (BLi00145): 50S ribosomal protein L5 [K02931]
* rplF (BLi00148): 50S ribosomal protein L6 [K02933]
* rplL (BLi00123): 50S ribosomal protein L7/L12 [K02935]
* rplI (BLi04353): 50S ribosomal protein L9 [K02939]
* rplJ (BLi00122): 50S ribosomal protein L10 [K02864]
* rplK (BLi00120): 50S ribosomal protein L11 [K02867]
* rplM (BLi00167): 50S ribosomal protein L13 [K02871]
* rplN (BLi00143): 50S ribosomal protein L14 [K02874]
* rplO (BLi00152): 50S ribosomal protein L15 [K02876]
* rplP (BLi00140): 50S ribosomal protein L16 [K02878]
* rplQ (BLi00162): 50S ribosomal protein L17 [K02879]
* rplR (BLi00149): 50S ribosomal protein L18 [K02881]
* rplS (BLi01824): 50S ribosomal protein L19 [K02884]
* rplT (BLi03033): 50S ribosomal protein L20 [K02887]
* rplU (BLi02923): 50S ribosomal protein L21 [K02888]
* rplV (BLi00138): 50S ribosomal protein L22 [K02890]
* rplW (BLi00135): 50S ribosomal protein L23 [K02892]
* rplX (BLi00144): 50S ribosomal protein L24 [K02895]
* rplY (BLi00065): 50S ribosomal protein L25 [K02897]
* rpmA (BLi02921): 50S ribosomal protein L27 [K02899]
* rpmB (BLi01803): 50S ribosomal protein L28 [K02902]
* rpmC (BLi00141): 50S ribosomal protein L29 [K02904]
* rpmD (BLi00151): 50S ribosomal protein L30 [K02907]
* rpmE1 (BLi03214): 50S ribosomal protein L31 [K02909]
* rpmE2 (BLi03955): 50S ribosomal protein L31 [K02909]
* rpmF (BLi01725): 50S ribosomal protein L32 [K02911]
* rpmG1 (BLi00117): 50S ribosomal protein L33 [K02913]
* BLi02553: putative 50S ribosomal protein L33 [K02913]
* rpmG2 (BLi02667): 50S ribosomal protein L33 [K02913]
* rpmH (BLi04379): 50S ribosomal protein L34 [K02914]
* rpmI (BLi03034): 50S ribosomal protein L35 [K02916]
* rpmJ (BLi00158): 50S ribosomal protein L36 [K02919]
* ybxF (BLi00127): putative ribosomal protein YbxF [K07590]
* rrsA (BLi00008): 16S ribosomal RNA [K01977]
* rrsB (BLi00033): 16S ribosomal RNA [K01977]
* rrsC (BLi00098): 16S ribosomal RNA [K01977]
* rrsD (BLi00176): 16S ribosomal RNA [K01977]
* rrsE (BLi00606): 16S ribosomal RNA [K01977]
* rrsF (BLi00903): 16S ribosomal RNA [K01977]
* rrsG (BLi03255): 16S ribosomal RNA [K01977]
* rrlA (BLi00011): 23S ribosomal RNA [K01980]
* rrlB (BLi00036): 23S ribosomal RNA [K01980]
* rrlC (BLi00099): 23S ribosomal RNA [K01980]
* rrlD (BLi00177): 23S ribosomal RNA [K01980]
* rrlE (BLi00607): 23S ribosomal RNA [K01980]
* rrlF (BLi00904): 23S ribosomal RNA [K01980]
* rrlG (BLi03254): 23S ribosomal RNA [K01980]
* rrfA (BLi00012): 5S ribosomal RNA [K01985]
* rrfB (BLi00037): 5S ribosomal RNA [K01985]
* rrfC (BLi00100): 5S ribosomal RNA [K01985]
* rrfD (BLi00178): 5S ribosomal RNA [K01985]
* rrfE (BLi00608): 5S ribosomal RNA [K01985]
* rrfF (BLi00905): 5S ribosomal RNA [K01985]
* rrfG (BLi03253): 5S ribosomal RNA [K01985]
